Path2Models BMID000000142166: Valine, leucine and isoleucine biosynthesis
Organism: Chlamydia trachomatis D/SotonD1
7 reactions and 2 genes.
The model assigns no subsystems; reactions are grouped by the KEGG pathway of their KEGG reaction, so a group may be only a fragment of its pathway. Arrows are two-way because the pipeline did not curate directions.

1. L-Valine:pyruvate aminotransferase, EC 2.6.1.66
   3-methyl-2-oxobutanoate + L-alanine zwitterion ⇌ L-valine zwitterion + pyruvate  (intracellular)
   Genes: SOTOND1_00828

2. L-Valine:NAD+ oxidoreductase(deaminating), EC 1.4.1.23, 1.4.1.9
   H(+) + NADH(2-) + NH4(+) + 3-methyl-2-oxobutanoate ⇌ L-valine zwitterion + H2O + NAD(+)  (intracellular)
   Genes: SOTOND1_00828

3. L-leucine:NAD+ oxidoreductase (deaminating), EC 1.4.1.9
   H(+) + NADH(2-) + NH4(+) + 4-methyl-2-oxopentanoate ⇌ L-leucine zwitterion + H2O + NAD(+)  (intracellular)
   Genes: SOTOND1_00828 or MetaCyc_GJU4_822_MONOMER

4. L-Leucine:2-oxoglutarate aminotransferase, EC 2.6.1.42, 2.6.1.6, 2.6.1.67
   4-methyl-2-oxopentanoate + L-glutamate ⇌ L-leucine zwitterion + 2-oxoglutarate  (intracellular)
   Genes: SOTOND1_00828

5. L-Valine:2-oxoglutarate aminotransferase, EC 2.6.1.42, 2.6.1.6
   3-methyl-2-oxobutanoate + L-glutamate ⇌ L-valine zwitterion + 2-oxoglutarate  (intracellular)
   Genes: SOTOND1_00828

6. L-Isoleucine:2-oxoglutarate aminotransferase, EC 2.6.1.42, 2.6.1.67
   2-oxoglutarate + L-isoleucine zwitterion ⇌ (S)-3-methyl-2-oxovalerate + L-glutamate  (intracellular)
   Genes: SOTOND1_00828

7. L-Isoleucine:NAD+ oxidoreductase(deaminating), EC 1.4.1.9
   H2O + L-isoleucine zwitterion + NAD(+) ⇌ H(+) + NADH(2-) + NH4(+) + (S)-3-methyl-2-oxovalerate  (intracellular)
   Genes: SOTOND1_00828

Genes: SOTOND1_00828, MetaCyc_GJU4_822_MONOMER